GCA_013304445.1 (dienerlab/2026_strain_course): THRBIOSYN-GS
Organism: an organism or community that the file does not name
7 reactions and 6 genes.

1. ATP:L-aspartate 4-phosphotransferase, EC 2.7.2.4
   ATP + L-Aspartate ⇌ ADP + 4-Phospho-L-aspartate  (cytosol)
   Genes: JAAITA010000012_1_52 or JAAITA010000027_1_17

2. L-Aspartate-4-semialdehyde:NADP+ oxidoreductase (phosphorylating), EC 1.2.1.11
   Phosphate + NADP + L-Aspartate4-semialdehyde ⇌ H+ + NADPH + 4-Phospho-L-aspartate  (cytosol)
   Genes: JAAITA010000012_1_87

3. L-Homoserine:NAD+ oxidoreductase, EC 1.1.1.3
   H+ + NADH + L-Aspartate4-semialdehyde → NAD + L-Homoserine  (cytosol)
   Genes: JAAITA010000005_1_130 or JAAITA010000033_1_16

4. ATP:L-homoserine O-phosphotransferase, EC 2.7.1.39
   ATP + L-Homoserine → H+ + ADP + O-Phospho-L-homoserine  (cytosol)

5. O-phospho-L-homoserine phosphate-lyase (adding water;L-threonine-forming), EC 4.2.3.1
   H2O + O-Phospho-L-homoserine ⇌ Phosphate + L-Threonine  (cytosol)
   Genes: JAAITA010000016_1_39

6. L-Homoserine:NADP+ oxidoreductase, EC 1.1.1.3
   H+ + NADPH + L-Aspartate4-semialdehyde → NADP + L-Homoserine  (cytosol)
   Genes: JAAITA010000005_1_130 or JAAITA010000033_1_16

7. O-Phospho-4-hydroxy-L-threonine phospho-lyase (adding water), EC 4.2.3.1
   H2O + 4-(Phosphonooxy)-threonine ⇌ Phosphate + 4-Hydroxy-L-threonine  (cytosol)
   Genes: JAAITA010000016_1_39

Genes: JAAITA010000012_1_52, JAAITA010000027_1_17, JAAITA010000016_1_39, JAAITA010000005_1_130, JAAITA010000033_1_16, JAAITA010000012_1_87